One subsystem of iaz_sbml3 (SystemsBioinformatics/cbmpy), a genome-scale metabolic model of Saccharomyces cerevisiae S288C: 24 reactions and 12 genes.
The model file names no subsystems; reactions are grouped by the subsystem or pathway that their identifiers have in BiGG, VMH, KEGG or MetaCyc, so a group may be only a fragment of its pathway.

- ATP + Coenzyme A + Dodecanoate n C120 <-> AMP + Dodecanoyl CoA n C120CoA + Diphosphate in the peroxisome. fatty acid CoA ligase dodecanoate peroxisomal (EC 6.2.1.3), encoded by FAA2.
- ATP + Coenzyme A + tetracosanoate n C240 <-> AMP + Diphosphate + tetracosanoyl CoA n C240CoA in the peroxisome. fatty acid CoA ligase n C240 peroxisomal, encoded by FAT1.
- H + Nicotinamide adenine dinucleotide phosphate reduced + O2 + Tetradecanoyl CoA n C140CoA -> 2 H2O + Nicotinamide adenine dinucleotide phosphate + Tetradecenoyl CoA n C141CoA in the cytosol. Myristicoyl CoA desaturase n C140CoA n C141CoA (EC 1.14.19.1), no gene assigned.
- ATP + Coenzyme A + octanoate n C80 <-> AMP + Octanoyl CoA n C80CoA + Diphosphate in the peroxisome. fatty acid CoA ligase octanoate peroxisomal (EC 6.2.1.3), encoded by FAA2.
- ATP + Coenzyme A + Hexadecenoate n C161 <-> AMP + Hexadecenoyl CoA n C161CoA + Diphosphate in the peroxisome. fatty acid CoA ligase hexadecenoate peroxisomal, encoded by FAA2.
- ATP + Coenzyme A + tetradecanoate n C140 <-> AMP + Diphosphate + Tetradecanoyl CoA n C140CoA in the peroxisome. fatty acid CoA ligase tetradecanoate peroxisomal, encoded by FAA2.
- ATP + Coenzyme A + hexacosanoate n C260 <-> AMP + Hexacosanoyl CoA n C260CoA + Diphosphate in the peroxisome. fatty acid CoA ligase n C260 peroxisomal, encoded by FAT1.
- ATP + Coenzyme A + octadecadienoate n C182 <-> AMP + Octadecynoyl CoA n C182CoA + Diphosphate in the cytosol. fatty acid CoA ligase octadecynoate, encoded by FAA1 or FAA4 or FAA3.
- ATP + Coenzyme A + tetradecenoate n C141 <-> AMP + Diphosphate + Tetradecenoyl CoA n C141CoA in the peroxisome. fatty acid CoA ligase tetradecenoate peroxisomal (EC 6.2.1.3), encoded by FAA2.
- Dodecanoate n C120 + 4 H + Malonyl CoA + 3 Nicotinamide adenine dinucleotide phosphate reduced + O2 -> CO2 + Coenzyme A + 3 H2O + 3 Nicotinamide adenine dinucleotide phosphate + tetradecenoate n C141 in the cytosol. fatty acid synthase n C141, encoded by ELO1.
- ATP + Coenzyme A + Hexadecanoate n C160 <-> AMP + Palmitoyl CoA n C160CoA + Diphosphate in the peroxisome. fatty acid CoA ligase hexadecanoate peroxisomal (EC 6.2.1.3), encoded by FAA2.
- H + Nicotinamide adenine dinucleotide phosphate reduced + O2 + Octadecenoyl CoA n C181CoA -> 2 H2O + Nicotinamide adenine dinucleotide phosphate + Octadecynoyl CoA n C182CoA in the cytosol. Oleoyl CoA desaturase n C181CoA n C182CoA, no gene assigned.
- ATP + Coenzyme A + Decanoate n C100 <-> AMP + Decanoyl CoA n C100CoA + Diphosphate in the peroxisome. fatty acid CoA ligase decanoate peroxisomal (EC 6.2.1.3), encoded by FAA2.
- Acetyl ACP + 9 H + 3 Malonyl acyl carrier protein + 6 Nicotinamide adenine dinucleotide phosphate reduced -> 3 acyl carrier protein + 3 CO2 + 3 H2O + 6 Nicotinamide adenine dinucleotide phosphate + Octanoyl ACP n C80ACP in the mitochondria. fatty acyl ACP synthase n C80ACP mitochondrial lumped reaction, encoded by ACP1 and CEM1 and HTD2 and MCT1 and ETR1 and OAR1.
- acyl carrier protein + Acetyl CoA <-> Acetyl ACP + Coenzyme A in the mitochondria. Acetyl CoA ACP transacylase (EC 2.3.1.-, 2.3.1.179, 2.3.1.180), encoded by ACP1 and CEM1 and HTD2 and MCT1 and ETR1 and OAR1.
- 3 H + Malonyl acyl carrier protein + 2 Nicotinamide adenine dinucleotide phosphate reduced + Octanoyl ACP n C80ACP -> acyl carrier protein + CO2 + Decanoyl ACP n C100ACP + H2O + 2 Nicotinamide adenine dinucleotide phosphate in the mitochondria. fatty acyl ACP synthase n C100ACP mitochondrial, encoded by ACP1 and CEM1 and HTD2 and MCT1 and ETR1 and OAR1.
- Decanoyl ACP n C100ACP + 3 H + Malonyl acyl carrier protein + 2 Nicotinamide adenine dinucleotide phosphate reduced -> acyl carrier protein + CO2 + Dodecanoyl ACP n C120ACP + H2O + 2 Nicotinamide adenine dinucleotide phosphate in the mitochondria. fatty acyl ACP synthase n C120ACP mitochondrial, encoded by ACP1 and CEM1 and HTD2 and MCT1 and ETR1 and OAR1.
- Dodecanoyl ACP n C120ACP + 3 H + Malonyl acyl carrier protein + 2 Nicotinamide adenine dinucleotide phosphate reduced -> acyl carrier protein + CO2 + H2O + Myristoyl ACP n C140ACP + 2 Nicotinamide adenine dinucleotide phosphate in the mitochondria. fatty acyl ACP synthase n C140ACP mitochondrial, encoded by ACP1 and CEM1 and HTD2 and MCT1 and ETR1 and OAR1.
- 4 H + Malonyl acyl carrier protein + Myristoyl ACP n C140ACP + 3 Nicotinamide adenine dinucleotide phosphate reduced + O2 -> acyl carrier protein + CO2 + 3 H2O + cis hexadec 9 enoyl acyl carrier protein n C161 + 3 Nicotinamide adenine dinucleotide phosphate in the mitochondria. fatty acyl ACP synthase n C161ACP mitochondrial, encoded by ACP1 and CEM1 and HTD2 and MCT1 and ETR1 and OAR1.
- 3 H + Malonyl acyl carrier protein + Myristoyl ACP n C140ACP + 2 Nicotinamide adenine dinucleotide phosphate reduced -> acyl carrier protein + CO2 + H2O + 2 Nicotinamide adenine dinucleotide phosphate + Palmitoyl ACP n C160ACP in the mitochondria. fatty acyl ACP synthase n C160ACP mitochondrial, encoded by ACP1 and CEM1 and HTD2 and MCT1 and ETR1 and OAR1.
- 5 H + Malonyl acyl carrier protein + 4 Nicotinamide adenine dinucleotide phosphate reduced + 2 O2 + Palmitoyl ACP n C160ACP -> acyl carrier protein + CO2 + 5 H2O + 4 Nicotinamide adenine dinucleotide phosphate + Octadecynoyl ACP n C182ACP in the mitochondria. fatty acyl ACP synthase n C182ACP mitochondrial, encoded by ACP1 and CEM1 and HTD2 and MCT1 and ETR1 and OAR1.
- 3 H + Malonyl acyl carrier protein + 2 Nicotinamide adenine dinucleotide phosphate reduced + Palmitoyl ACP n C160ACP -> acyl carrier protein + CO2 + H2O + 2 Nicotinamide adenine dinucleotide phosphate + Octadecanoyl ACP n C180ACP in the mitochondria. fatty acyl ACP synthase n C180ACP mitochondrial, encoded by ACP1 and CEM1 and HTD2 and MCT1 and ETR1 and OAR1.
- 4 H + Malonyl acyl carrier protein + 3 Nicotinamide adenine dinucleotide phosphate reduced + O2 + Palmitoyl ACP n C160ACP -> acyl carrier protein + CO2 + 3 H2O + 3 Nicotinamide adenine dinucleotide phosphate + cis octadec 11 enoyl acyl carrier protein n C181 in the mitochondria. fatty acyl ACP synthase n C181ACP mitochondrial, encoded by ACP1 and CEM1 and HTD2 and MCT1 and ETR1 and OAR1.
- Dodecanoyl ACP n C120ACP + 4 H + Malonyl acyl carrier protein + 3 Nicotinamide adenine dinucleotide phosphate reduced + O2 -> acyl carrier protein + CO2 + 3 H2O + 3 Nicotinamide adenine dinucleotide phosphate + cis tetradec 7 enoyl acyl carrier protein n C141 in the mitochondria. fatty acyl ACP synthase n C141ACP mitochondrial, encoded by ACP1 and CEM1 and HTD2 and MCT1 and ETR1 and OAR1.

Subsystem: Fatty acid biosynthesis